AGORA2 Campylobacter jejuni subsp jejuni CG8486: Lipopolysaccharide biosynthesis
Organism: Campylobacter jejuni subsp jejuni CG8486
30 reactions and 12 genes.

1. 3-deoxy-D-manno-octulosonic-acid 8-phosphate synthease, reversible (KDOPSr), EC 2.5.1.55
   D-Arabinose 5-phosphate + H2O + Phosphoenolpyruvate ⇌ 3-Deoxy-D-manno-octulosonate 8-phosphate + phosphate  (cytosol)
   Genes: Cj8486_0374c

2. 3-deoxy-manno-octulosonate-8-phosphatase (KDOPP), EC 3.1.3.45
   H2O + 3-Deoxy-D-manno-octulosonate 8-phosphate → 3-Deoxy-D-manno-2-octulosonate + phosphate  (cytosol)
   Genes: Cj8486_0659

3. 3-deoxy-manno-octulosonate cytidylyltransferase (KDOCT2), EC 2.7.7.38
   CTP + 3-Deoxy-D-manno-2-octulosonate → CMP-3-deoxy-D-manno-octulosonate + Diphosphate  (cytosol)
   Genes: Cj8486_0836

4. 3-deoxy-D-manno-octulosonic acid transferase (CDOSKT), EC 2.4.99.13
   CMP-3-deoxy-D-manno-octulosonate + KDO-lipid IV(A) ⇌ CMP + H+ + KDO(2)-lipid IV(A)  (cytosol)

5. Endotoxin Synthesis (lauroyl transferase) (EDTXS1), EC 2.3.1.-
   Dodecanoyl-ACP (n-C12:0ACP) + KDO(2)-lipid IV(A) → acyl carrier protein + KDO(2)-lipid IV(A) with laurate  (cytosol)
   Genes: Cj8486_1173

6. Endotoxin Synthesis (myristoyl transferase) (EDTXS2), EC 2.3.1.-
   KDO(2)-lipid IV(A) with laurate + Myristoyl-ACP (n-C14:0ACP) → acyl carrier protein + KDO(2)-lipid (A)  (cytosol)

7. heptosyltransferase I (LPS core synthesis) (HEPT1), EC 2.4.1.-
   ADP-L-glycero-D-manno-heptose + KDO(2)-lipid (A) → ADP + H+ + heptosyl-kdo2-lipidA  (cytosol)
   Genes: Cj8486_1172

8. heptosyltransferase II (LPS core synthesis) (HEPT2), EC 2.4.1.-
   ADP-L-glycero-D-manno-heptose + heptosyl-kdo2-lipidA → ADP + H+ + heptosyl-heptosyl-kdo2-lipidA  (cytosol)
   Genes: Cj8486_1185

9. LPS heptose kinase I (LPS core synthesis) (HEPK1), EC 2.7.1.166
   ATP + heptosyl-heptosyl-kdo2-lipidA → ADP + H+ + phospho-heptosyl-heptosyl-kdo2-lipidA  (cytosol)

10. heptosyltransferase III (LPS core synthesis) (HEPT3), EC 2.4.1.-
   ADP-L-glycero-D-manno-heptose + phospho-heptosyl-heptosyl-kdo2-lipidA → ADP + H+ + heptosyl-phospho-heptosyl-heptosyl-kdo2-lipidA  (cytosol)

11. LPS heptose kinase II (LPS core synthesis) (HEPK2), EC 2.7.1.167
   ATP + heptosyl-phospho-heptosyl-heptosyl-kdo2-lipidA → ADP + H+ + phospho-heptosyl-phospho-heptosyl-heptosyl-kdo2-lipidA  (cytosol)

12. 3-deoxy-D-manno-octulosonic acid transferase III (LPS core biosynthesis) (MOAT3C), EC 2.4.99.12
   CMP-3-deoxy-D-manno-octulosonate + phospho-heptosyl-phospho-heptosyl-heptosyl-kdo2-lipidA → CMP + H+ + kdo-phospho-heptosyl-phospho-heptosyl-heptosyl-kdo2-lipidA  (cytosol)

13. rhamnosyltransferase I (LPS core biosynthesis) (RHAT1), EC 2.4.1.-
   dTDP-L-rhamnose + kdo-phospho-heptosyl-phospho-heptosyl-heptosyl-kdo2-lipidA → dTDP + H+ + inner core oligosaccharide lipid A (E coli)  (cytosol)

14. glucosyltransferase I (LPS core synthesis) (GLCTR1), EC 2.4.1.-
   inner core oligosaccharide lipid A (E coli) + UDPglucose → glucosyl-inner core oligosaccharide lipid A + H+ + UDP  (cytosol)

15. galactosyltransferase I (LPS core synthesis) (GALT1), EC 2.4.1.-
   glucosyl-inner core oligosaccharide lipid A + UDPglucose → galactosyl-glucosyl-inner core oligosaccharide lipid A + H+ + UDP  (cytosol)

16. glucosyltransferase II (LPS core synthesis) (GLCTR2), EC 2.4.1.-
   galactosyl-glucosyl-inner core oligosaccharide lipid A + UDPglucose → glucosyl-galactosyl-glucosyl-inner core oligosaccharide lipid A + H+ + UDP  (cytosol)

17. glucosyltransferase III (LPS core synthesis) (GLCTR3), EC 2.4.1.-
   glucosyl-galactosyl-glucosyl-inner core oligosaccharide lipid A + UDPglucose → glucosyl-glucosyl-galactosyl-glucosyl-inner core oligosaccharide lipid A + H+ + UDP  (cytosol)

18. heptosyltransferase IV (LPS core synthesis) (HEPT4), EC 2.4.1.56
   ADP-L-glycero-D-manno-heptose + glucosyl-glucosyl-galactosyl-glucosyl-inner core oligosaccharide lipid A → ADP + core oligosaccharide lipid A + H+  (cytosol)

19. 3-deoxy-D-manno-octulosonic acid transferase (MOAT), EC 2.4.99.12
   CMP-3-deoxy-D-manno-octulosonate + 2,3,23-Tetrakis(beta-hydroxymyristoyl)-D-glucosaminyl-1,6-beta-D-glucosamine 1,4-bisphosphate → CMP + H+ + KDO-lipid IV(A)  (cytosol)

20. sedoheptulose 7-phosphate isomerase (reversible) (S7PIr), EC 5.3.1.-
   Sedoheptulose 7-phosphate ⇌ D-Glycero-D-manno-heptose 7-phosphate  (cytosol)

21. D-glycero-D-manno-heptose 7-phosphate kinase (GMHEPK), EC 2.7.1.167, 2.7.7.70
   ATP + D-Glycero-D-manno-heptose 7-phosphate → ADP + D-Glycero-D-manno-heptose 1,7-bisphosphate + H+  (cytosol)

22. D-glycero-D-manno-heptose 1,7-bisphosphate phosphatase (GMHEPPA), EC 3.1.3.82, 3.1.3.83
   D-Glycero-D-manno-heptose 1,7-bisphosphate + H2O → D-Glycero-D-manno-heptose 1-phosphate + phosphate  (cytosol)
   Genes: Cj8486_1189c

23. D-glycero-D-manno-hepose 1-phosphate adenyltransferase (GMHEPAT), EC 2.7.1.167, 2.7.7.70
   ATP + D-Glycero-D-manno-heptose 1-phosphate + H+ → ADP-D-glycero-D-manno-heptose + Diphosphate  (cytosol)

24. ADP-D-glycero-D-manno-heptose epimerase (AGMHE), EC 5.1.3.20
   ADP-D-glycero-D-manno-heptose → ADP-L-glycero-D-manno-heptose  (cytosol)
   Genes: Cj8486_1188c

25. dTDP-4-dehydrorhamnose reductase, reversible (TDPDRRr), EC 1.1.1.133
   dTDP-4-dehydro-6-deoxy-L-mannose(2-) + H+ + NADPH ⇌ dTDP-L-rhamnose + NADP+  (cytosol)

26. UDP-3-O-acetylglucosamine deacetylase (UHGADA), EC 3.5.1.108
   H2O + UDP-3-O-(3-hydroxytetradecanoyl)-N-acetylglucosamine → Acetate + UDP-3-O-(3-hydroxytetradecanoyl)-D-glucosamine  (cytosol)
   Genes: Cj8486_0127

27. UDP-3-O-(3-hydroxymyristoyl)glucosamine acyltransferase (U23GAAT), EC 2.3.1.191
   (R)-3-Hydroxytetradecanoyl-[acyl-carrier protein] + UDP-3-O-(3-hydroxytetradecanoyl)-D-glucosamine → acyl carrier protein + H+ + UDP-2,3-bis(3-hydroxytetradecanoyl)glucosamine  (cytosol)
   Genes: Cj8486_0582

28. Lipid A disaccaride synthase (LPADSS), EC 2.4.1.182
   2,3-Bis(3-hydroxytetradecanoyl)-beta-D-glucosaminyl 1-phosphate + UDP-2,3-bis(3-hydroxytetradecanoyl)glucosamine → H+ + Lipid A Disaccharide + UDP  (cytosol)
   Genes: Cj8486_0273c

29. Tetraacyldisaccharide 4kinase (TDSK), EC 2.7.1.130
   ATP + Lipid A Disaccharide → ADP + H+ + 2,3,23-Tetrakis(beta-hydroxymyristoyl)-D-glucosaminyl-1,6-beta-D-glucosamine 1,4-bisphosphate  (cytosol)
   Genes: Cj8486_0834

30. UDP-sugar hydrolase (USHD), EC 3.6.1.45
   H2O + UDP-2,3-bis(3-hydroxytetradecanoyl)glucosamine → 2 H+ + 2,3-Bis(3-hydroxytetradecanoyl)-beta-D-glucosaminyl 1-phosphate + UMP  (cytosol)